One subsystem of MGYG000314960.gff (ParkinsonLab/ChickenGIT_modeling), a genome-scale metabolic model of an organism or community that the file does not name: 3 reactions and 1 gene.

reaction | equation | compartment | EC | gene rule | PMID
3-aminopropanal:NAD+ oxidoreductase | 2 H+ + NADH + beta-Alanine <-> H2O + NAD + 3-Aminopropanal | cytosol | 1.2.1.3, 1.1.1.70 | MGYG000314960_4_14724_16154 | -
4-aminobutanal:NAD+ 1-oxidoreductase | H2O + NAD + 4-Aminobutanal -> 2 H+ + NADH + GABA | cytosol | 1.2.1.3, 1.1.1.70 | MGYG000314960_4_14724_16154 | -
1-pyrroline dehydrogenase | 2 H2O + NAD + 1-Pyrroline -> 2 H+ + NADH + GABA | cytosol | 1.2.1.19, 1.5.1.35 | MGYG000314960_4_14724_16154 | -

Subsystem: putrescine degradation IV